seed:Pyruvate metabolism II/ acetyl-CoA, acetogenesis from pyruvate/Acetaldehyde to AcetylCoA in Pseudomonas putida KT2440
Subsystem of Pseudomonas putida KT2440 merged with RP_model_1_4 (brsynth/rptools), a genome-scale metabolic model of Pseudomonas putida KT2440. It holds 8 reactions and 13 genes.

reaction | equation | compartment | EC | gene rule | PMID
R2DA81553 | (R)-dihydrolipoamide + acetyl-CoA ⇌ CoA + S(6)-acetyldihydrolipoamide | cytoplasm | 2.3.1.12, 2.3.1.168 | Q88QZ6_PSEPK | -
R3662C7FC | diphosphate + AMP + acetyl-CoA ⇌ CoA + acetate + ATP | cytoplasm | 6.2.1.1 | ACSA1_PSEPK or ACSA2_PSEPK | -
R3E60B554 | acetate + ATP ⇌ acetyl phosphate + ADP | cytoplasm | 2.7.2.1, 2.7.2.15 | - | -
REA1C9317 | CoA + acetyl phosphate ⇌ acetyl-CoA + phosphate | cytoplasm | 2.3.1.8 | PTA_PSEPK | -
R60B0BE3 | CoA + acetaldehyde + NAD(+) ⇌ H(+) + NADH + acetyl-CoA | cytoplasm | 1.2.1.10 | pWW0_093 | -
R65796506_2 | 2 H(+) + NADH + acetate ⇌ H2O + acetaldehyde + NAD(+) | cytoplasm | 1.2.1.3, 1.2.1.5 | Q88QE9_PSEPK | -
R65796506_1 | H2O + acetaldehyde + NAD(+) → 2 H(+) + NADH + acetate | cytoplasm | 1.2.1.3, 1.2.1.5 | Q88CC3_PSEPK or Q88H97_PSEPK or Q88JF5_PSEPK or Q88JG9_PSEPK or Q88JR0_PSEPK or Q88QE9_PSEPK | -
RF10CB6AE | (R)-dihydrolipoamide + NAD(+) ⇌ H(+) + NADH + (R)-lipoamide | cytoplasm | 1.8.1.4 | Q88C17_PSEPK or Q88FB1_PSEPK | -

Genes: Q88QZ6_PSEPK, ACSA1_PSEPK, ACSA2_PSEPK, pWW0_093, Q88CC3_PSEPK, Q88H97_PSEPK, Q88JF5_PSEPK, Q88JG9_PSEPK, Q88JR0_PSEPK, Q88QE9_PSEPK, PTA_PSEPK, Q88C17_PSEPK, Q88FB1_PSEPK